One subsystem of P3_G12 (Mvgnu/glyclact), a genome-scale metabolic model of an organism or community that the file does not name: 3 reactions and 5 genes.
The model file names no subsystems; reactions are grouped by the subsystem or pathway that their identifiers have in BiGG, VMH, KEGG or MetaCyc, so a group may be only a fragment of its pathway.

- 2 Reduced glutathione + Hydrogen peroxide => Oxidized glutathione + 2 H2O in the cytosol. Glutathione peridoxase (EC 1.11.1.9), encoded by LHLLFIHP_01395. Rhea 16833, 16834; KEGG R00274; MetaNetX MNXR100446.
- Reduced glutathione + H2O => Cys Gly + L-Glutamate in the cytosol. Glutathione hydralase (periplasmic) (EC 3.4.19.13), encoded by LHLLFIHP_03204. Rhea 28807, 28808; KEGG R00494; MetaNetX MNXR100136.
- 5-Oxoproline + ATP + 2 H2O => ADP + L-Glutamate + H+ + Phosphate in the cytosol. 5-Oxoproline amidohydrolase (ATP-hydrolysing) (ir) (EC 3.5.2.9), encoded by LHLLFIHP_03521 or (LHLLFIHP_03520 and LHLLFIHP_03577). Rhea 10348, 10349; KEGG R00251; MetaNetX MNXR138674.

Genes: LHLLFIHP_01395, LHLLFIHP_03204, LHLLFIHP_03521, LHLLFIHP_03520, LHLLFIHP_03577

Subsystem: Glutathione metabolism